Path2Models BMID000000140422: D-Glutamine and D-glutamate metabolism
Organism: Frateuria aurantia (strain ATCC 33424 / DSM 6220 / NBRC 3245 / NCIMB 13370)
5 reactions and 7 genes.
The model assigns no subsystems; reactions are grouped by the KEGG pathway of their KEGG reaction, so a group may be only a fragment of its pathway. Arrows are two-way because the pipeline did not curate directions.

1. UDP-N-acetylmuramoyl-L-alanine:D-glutamate ligase(ADP-forming), EC 6.3.2.9
   H(+) + ADP + phosphate + UDP-N-acetylmuramoyl-L-alanyl-D-glutamate(4-) <-> UDP-N-acetylmuramoyl-L-alaninate(3-) + ATP + D-glutamate  (intracellular)
   Genes: Fraau_2758

2. UDP-N-acetylmuramate:L-alanine ligase (ADP-forming), EC 6.3.2.8
   H(+) + UDP-N-acetylmuramoyl-L-alaninate(3-) + ADP + phosphate <-> ATP + L-alanine zwitterion + UDP-N-acetyl-alpha-D-muramate  (intracellular)
   Genes: Fraau_0373

3. L-Glutamine amidohydrolase, EC 1.4.1.13, 1.4.7.1, 3.5.1.2, 3.5.1.38, 4.3.3.6, 6.3.5.4, 6.3.5.5
   H2O + L-glutamine zwitterion <-> NH4(+) + L-glutamate  (intracellular)
   Genes: Fraau_3258

4. L-glutamate:NAD+ oxidoreductase (deaminating), EC 1.4.1.2, 1.4.1.3, 1.4.1.4
   H2O + NAD(+) + L-glutamate <-> H(+) + NADH(2-) + NH4(+) + 2-oxoglutarate  (intracellular)
   Genes: Fraau_1886 or Fraau_2636 or Fraau_2999 or Fraau_3000

5. L-Glutamate:NADP+ oxidoreductase (deaminating), EC 1.4.1.13, 1.4.1.2, 1.4.1.3, 1.4.1.4
   H2O + NADP(+) + L-glutamate <-> H(+) + NH4(+) + 2-oxoglutarate + NADPH  (intracellular)
   Genes: Fraau_1886 or Fraau_2636 or Fraau_2999 or Fraau_3000

Genes: Fraau_1886, Fraau_2636, Fraau_2999, Fraau_3000, Fraau_0373, Fraau_2758, Fraau_3258